SRR9205627.asm1 (Gibbons-Lab/2021_microbiome_course_data): NAD Metabolism
Organism: an organism or community that the file does not name
5 reactions and 3 genes.
The model file names no subsystems; reactions are grouped by the subsystem or pathway that their identifiers have in BiGG, VMH, KEGG or MetaCyc, so a group may be only a fragment of its pathway.

1. Nicotinate-mononucleotide adenylyltransferase, EC 6.3.5.1
   ATP + Deamino-NAD+ + L-Glutamine + H2O → AMP + L-Glutamate + H+ + NAD+ + Diphosphate  (cytosol)
   Genes: k141_122_66
   Rhea 24384, 24385; KEGG R00257; MetaNetX MNXR97678

2. Nicotinamide ribonucleotide phosphohydrolase, EC 3.1.3.-, 3.1.3.5
   H2O + NMN → Phosphate + N Ribosylnicotinamide  (cytosol)
   Genes: k141_80_25
   Rhea 30815, 30816; KEGG R02323; MetaNetX MNXR101970

3. Purine nucleoside phosphorylase, EC 2.4.2.1
   Phosphate + N Ribosylnicotinamide ⇌ H+ + Nicotinamide + Alpha-D-Ribose 1-phosphate  (cytosol)
   Genes: k141_97_10
   KEGG R02294; MetaNetX MNXR103048

4. Nucleotide phosphatase, EC 2.4.2.1
   H+ + Nicotinate + Alpha-D-Ribose 1-phosphate → Nicotinate D-ribonucleoside + Phosphate  (cytosol)
   Genes: k141_97_10
   KEGG R02295; MetaNetX MNXR102011

5. 5'-nucleotidase, EC 3.1.3.-, 3.1.3.5
   H2O + Nicotinate D-ribonucleotide → Nicotinate D-ribonucleoside + Phosphate  (cytosol)
   Genes: k141_80_25
   Rhea 30935, 30936; KEGG R03346; MetaNetX MNXR102027

Genes: k141_122_66, k141_80_25, k141_97_10